Drug metabolism - other enzymes in Clostridioides difficile BI1
Subsystem of 699034.5 (emmamglass/PATHGENN), a genome-scale metabolic model of Clostridioides difficile BI1. It holds 8 reactions and 14 genes.
The model file names no subsystems; reactions are grouped by the subsystem or pathway that their identifiers have in BiGG, VMH, KEGG or MetaCyc, so a group may be only a fragment of its pathway.
Gene identifiers with a prefix, such as cdf:CD630_24380, appear to be sequence matches in KEGG and can belong to other species.

reaction | equation | compartment | EC | gene rule | PMID
rxn11749_c: 5'-deoxy-5-fluorocytidine aminohydrolase | 5'-Deoxy-5-fluorocytidine + H2O + H+ ⇌ Doxifluridine + NH3 | cytosol | 3.5.4.5 | cdf:CD630_24380 or cdc:CD196_0730 | -
rxn11760_c: ATP:5-fluorouridine 5'-phosphotransferase | 5-Fluorouridine + ATP ⇌ 5-Fluorouridine monophosphate + ADP + H+ | cytosol | 2.7.1.48 | ial:IALB_0134 or cdc:CD196_0498 | -
rxn11755_c: 5,6-dihydro-5-fluorouracil amidohydrolase | 5-Fluorodihydrouracil + H2O ⇌ 2-Fluoro-3-ureidopropionic acid + H+ | cytosol | 3.5.2.2 | cdf:CD630_31780 or cdc:CD196_1947 | -
rxn11766_c: 6-Methylthiopurine 5'-Monophosphate Ribonucleotide:Diphosphate Phospho-D-Ribosyltransferase | 6-Methylmercaptopurine + PRPP ⇌ 6-Methylthioinosine-5'-monophosphate + PPi + H+ | cytosol | 2.4.2.8 | cdc:CD196_3045 or cdf:CD630_26910 | -
rxn11765_c: 6-Thioinosine 5'-Monophosphate:Diphosphate Phospho-D-Ribosyltransferase | Mercaptopurine + PRPP ⇌ 6-Thioinosine 5'-monophosphate + PPi + H+ | cytosol | 2.4.2.8 | cdc:CD196_3045 or cdf:CD630_26910 | -
rxn11768_c: 6-thioinosine 5'-monophosphate:NAD+ oxidoreductase | 6-Thioinosine 5'-monophosphate + H2O + NAD ⇌ 6-Thioxanthine 5'-monophosphate + NADH + H+ | cytosol | 1.1.1.205 | mfs:MFS40622_0148 or cdf:CD630_23350 or mka:MK1600 or nir:NSED_00660 or mru:mru_1208 | -
rxn11772_c: 6-Thioxanthine 5'-Monophosphate:L-Glutamine Amido-Ligase (Amp-Forming) | H2O + ATP + L-Glutamine + 6-Thioxanthine 5'-monophosphate ⇌ 6-Thioguanosine monophosphate + PPi + AMP + L-Glutamate + 3 H+ | cytosol | 6.3.5.2 | cdc:CD196_0211 | -
rxn11773_c: 6-Thioguanosine Monophosphate:Diphosphate Phospho-D-Ribosyltransferase | Thioguanine + PRPP ⇌ PPi + H+ + 6-Thioguanosine monophosphate | cytosol | 2.4.2.8 | cdc:CD196_3045 or cdf:CD630_26910 | -